iCR744 (SophiaSantos/DesignOptimizationMicrobialCommunities): genome-scale metabolic model of an organism or community that the file does not name
File iCR744.xml in the GitHub repository SophiaSantos/DesignOptimizationMicrobialCommunities.

The model has 830 reactions, 788 metabolites and 0 genes. Metabolites by compartment: cytosol 719, extra Cellular 69.
The model file names no subsystems; reactions are grouped by the subsystem or pathway that their identifiers have in BiGG, VMH, KEGG or MetaCyc, so a group may be only a fragment of its pathway.

Subsystems (reactions, genes):
- Reactions with no subsystem: 117, 0
- Cofactor and Prosthetic Group Biosynthesis: 87, 0
- Exchange and demand reactions: 69, 0
- Transport: 68, 0
- Nucleotide Salvage Pathway: 45, 0
- Membrane Lipid Metabolism: 40, 0
- Alternate Carbon Metabolism: 40, 0
- Cell Envelope Biosynthesis: 30, 0
- Arginine and proline metabolism: 24, 0
- Purine and Pyrimidine Biosynthesis: 20, 0
- tRNA charging: 20, 0
- Valine, leucine, and isoleucine metabolism: 18, 0
- Lipopolysaccharide Biosynthesis / Recycling: 17, 0
- Glycolysis / Gluconeogenesis: 16, 0
- Threonine and Lysine Metabolism: 15, 0
- Tyrosine, Tryptophan, and Phenylalanine Metabolism: 13, 0
- Histidine metabolism: 10, 0
- Oxidative Phosphorylation: 10, 0
- Aromatic Compound degradation: 9, 0
- Citric Acid Cycle: 9, 0
- Folate Metabolism: 8, 0
- Transport, extracellular: 8, 0
- Methionine Metabolism: 7, 0
- Alanine and Aspartate Metabolism: 6, 0
- Vitamins and Cofactor Biosynthesis: 6, 0
- Pyruvate metabolism: 6, 0
- Amino acids and related molecules: 5, 0
- Cysteine Metabolism: 5, 0
- Anaplerotic Reactions: 5, 0
- Pentose phosphate pathway: 5, 0
- Glycine and Serine Metabolism: 4, 0
- Nitrogen metabolism: 4, 0
- Fatty Acid Degradation: 4, 0
- Fatty acid activation: 4, 0
- Glutamate metabolism: 3, 0
- Glycine, serine, alanine, and threonine metabolism: 3, 0
- Glyoxylate Metabolism: 3, 0
- Inorganic Ion Transport and Metabolism: 3, 0
- Lipids: 3, 0
- Carbohydrates and related molecules: 3, 0
- Glyoxylate and dicarboxylate metabolism: 2, 0
- Butanoate metabolism: 2, 0
- Propanoate metabolism: 2, 0
- Valine, leucine and isoleucine degradation: 2, 0
- Purine synthesis: 2, 0
- Methylglyoxal Metabolism: 2, 0
- Central Metabolism: 2, 0
- Glycerophospholipid metabolism: 2, 0
- ATP-driven transport: 2, 0
- Pyrimidine catabolism: 2, 0
- Amino Acid Metabolism: 2, 0
- Nucleotide interconversion: 2, 0
- Glutathione metabolism: 2, 0
- Aminosugar metabolism: 1, 0
- Metal Respiration: 1, 0
- Cell wall: 1, 0
- Peptidoglycan biosynthesis: 1, 0
- Peptidoglycan Metabolism: 1, 0
- Phosphate and sulfur: 1, 0
- Sulfur metabolism: 1, 0
- Terpenoid backbone biosynthesis: 1, 0
- Methane metabolism: 1, 0
- Selenoamino acid metabolism: 1, 0
- Polyprenyl Metabolism: 1, 0
- Heme synthesis: 1, 0
- 1 2 Propanediol Catabolism: 1, 0
- Inositol Metabolism: 1, 0
- Folate biosynthesis: 1, 0
- Biotin metabolism: 1, 0
- Tetrahydramethanopterin Biosynthesis: 1, 0
- Porphyrin and chlorophyll metabolism: 1, 0
- Purine catabolism: 1, 0
- Riboflavin metabolism: 1, 0
- Phenylalanine, tyrosine and tryptophan biosynthesis: 1, 0
- Biomass and maintenance functions: 1, 0
- Respiration: 1, 0
- Urea cycle/amino group metabolism: 1, 0
- Vitamin B6 metabolism: 1, 0
- Galactose metabolism: 1, 0
- Methionine and cysteine metabolism: 1, 0
- Pentose and glucuronate interconversions: 1, 0
- Purine metabolism (De novo): 1, 0
- CoA Catabolism: 1, 0
- Aromatic Compounds Degradation, Nicotinic acid pathway: 1, 0
- Fructose and mannose metabolism: 1, 0

Biomass reaction BIOMASS: 0.00034 4hba + 0.00908 lps_EC + 0.026 dttp + 0.05 thf + 0.00713 spmd + 0.00034 thmpp + 0.026 datp + 0.00102 hmfurn + 0.13132 ctp + 0.003 udpg + 0.00069 fad + 0.144452 utp + 0.02614 peptido_EC + 0.000345 coa + 0.026 dgtp + 3.4e-05 pydx5p + 60.7413 atp + 0.0022 nadh + 0.026 dctp + 0.03527 ptrc + 0.210112 gtp + 0.005088 protein_Eco + 0.1598 glycogen + 0.0017 nadph + 0.00034 ubq8h2 + 60.5706 h2o + 3.4e-05 hemeO + 0.00256 plipid_Eco => 0.7606 ppi + 60.5706 h + 60.5706 pi + 60.5706 adp